m9-EX_cit_e:7.44Context_Model (extrevaro/e-merlin): Exchange and demand reactions
Organism: Pseudomonas putida KT2440
24 reactions.

Boundary reactions, extracellular space, both ways: Calcium; Cob(I)alamin; Citrate; Chloride; CO2; Co2+; Copper; Fe2+; H2O; H+; Potassium; Magnesium; Manganese; Molybdate; Sodium; Ammonium; Nickel; Phosphate; Sulfate; Zinc.
Boundary reactions, extracellular space, leaves the system: Glycerol; D-Lactate; Acetate.
Boundary reactions, extracellular space, enters the system: O2.